927787.3 (emmamglass/ProbioticsAndWomensHealth): Glyoxylate and dicarboxylate metabolism
Organism: Microbulbifer mangrovi
11 reactions and 28 genes.
The model file names no subsystems; reactions are grouped by the subsystem or pathway that their identifiers have in BiGG, VMH, KEGG or MetaCyc, so a group may be only a fragment of its pathway.
The model names genes by KEGG entries, such as maga:Mag101_04475. These are probably homologs, not this organism's own genes.

1. 2-Keto-4-Hydroxyglutaric Aldolase (rxn18964_c), EC 4.1.3.16, 4.1.3.42
   4-Hydroxy-2-oxoglutarate <-> Pyruvate + Glyoxalate  (cytosol)
   Genes: maga:Mag101_04475

2. Glycolate dehydrogenase (NAD) (rxn34300_c), EC 1.1.1.26, 1.1.1.29, 1.1.99.14
   Glycolate + NAD <-> NADH + Glyoxalate + H+  (cytosol)
   Genes: maga:Mag101_14045

3. ICL (rxn38159_c), EC 4.1.3.1
   D-threo-Isocitric acid <-> Succinate + Glyoxalate  (cytosol)
   Genes: mhyd:GTQ55_09240

4. Glycolaldehyde Dehydrogenase (rxn31785_c), EC 1.2.1.21
   H2O + NAD + Glycolaldehyde -> NADH + 2 H+ + Glycolate  (cytosol)
   Genes: maga:Mag101_05970 or maga:Mag101_06045

5. (S)-2-Hydroxy-Acid Oxidase (rxn34231_c), EC 1.1.3.15
   O2 + Glycolate -> H2O2 + Glyoxalate  (cytosol)
   Genes: taa:NMY3_00470 or mhyd:GTQ55_07245 or mhyd:GTQ55_07235 or mhyd:GTQ55_07240 or brn:D1F64_04250

6. Phosphoglycolate Phosphatase, Glyoxysomal (rxn35247_c), EC 3.1.3.18
   2-Phosphoglycolate + H2O -> Phosphate + Glycolate  (cytosol)
   Genes: hyo:NNO_0583 or mhyd:GTQ55_09445 or mhyd:GTQ55_10995 or bme:BMEI1446

7. CAT (rxn31381_c), EC 1.11.1.21, 1.11.1.6
   2 H2O2 -> 2 H2O + O2  (cytosol)
   Genes: tee:Tel_07535 or sauo:BV401_39280

8. Formyltetrahydrofolate Hydrolase (rxn32194_c), EC 3.5.1.10
   H2O + 10-Formyltetrahydrofolate <-> Formate + H+ + Tetrahydrofolate  (cytosol)
   Genes: mhyd:GTQ55_13720

9. Nad+ Oxidoreductase (rxn33328_c), EC 1.17.1.9, 1.2.1.2
   NAD + Formate -> NADH + CO2  (cytosol)
   Genes: atu:Atu1548 or mmes:MMSR116_29695

10. Aminomethyltransferase (rxn19763_c), EC 1.4.4.2, 1.8.1.4, 2.1.2.10
   Tetrahydrofolate + NAD + Glycine <-> CO2 + 5-10-Methylenetetrahydrofolate + NADH + NH3  (cytosol)
   Genes: maga:Mag101_02410 or mhyd:GTQ55_13700 or maga:Mag101_09610 or bsed:DN745_17140 or mhyd:GTQ55_02910 or maga:Mag101_09615 or mhyd:GTQ55_05375 or maga:Mag101_09620

11. Ethylmalonyl-Coa:Nadp+ Oxidoreductase (Decarboxylating) (rxn16150_c), EC 1.3.1.85
   Ethylmalonyl-CoA + NADP <-> NADPH + CO2 + Crotonyl-CoA  (cytosol)
   Genes: dvn:HQ394_15000